Fructose and mannose metabolism in Phascolarctobacterium sp. CAG:207
Subsystem of 1262914.0 (lanl/friendlyNets), a genome-scale metabolic model of Phascolarctobacterium sp. CAG:207. It holds 4 reactions and 3 genes.
The model file names no subsystems; reactions are grouped by the subsystem or pathway that their identifiers have in BiGG, VMH, KEGG or MetaCyc, so a group may be only a fragment of its pathway.

- D-fructose-1-phosphate <=> D-Glyceraldehyde + Glycerone-phosphate in the cytosol. D-Fructose 1-phosphate D-glyceraldehyde-3-phosphate-lyase (EC 4.1.2.13), encoded by CDB45097.1.
- D-mannose-6-phosphate <=> D-Mannose1-phosphate in the cytosol. D-Mannose 6-phosphate 1,6-phosphomutase (EC 5.4.2.8), encoded by CDB44873.1.
- GTP + D-Mannose1-phosphate => GDP-mannose + PPi in the cytosol. GTP:alpha-D-mannose-1-phosphate guanylyltransferase (EC 2.7.7.13), encoded by CDB46619.1.
- GDP + D-Mannose1-phosphate => Phosphate + GDP-mannose in the cytosol. GDP:D-mannose-1-phosphate guanylyltransferase (EC 2.7.7.22), encoded by CDB46619.1.

Genes: CDB46619.1, CDB45097.1, CDB44873.1